One subsystem of The Consensus Genome-Scale Metabolic Model of Yeast (hongzhonglu/digital_cell_course), a genome-scale metabolic model of Saccharomyces cerevisiae S288C: 25 reactions and 16 genes.

1. adenosylmethionine decarboxylase, EC 4.1.1.50
   H+ + S-adenosyl-L-methionine → CO2 + S-adenosylmethioninamine  (cytoplasm)
   Genes: SPE2 [YOL052C]
   Evidence: PMID 3087344

2. spermidine synthase, EC 2.5.1.16
   putrescine + S-adenosylmethioninamine → 5'-S-methyl-5'-thioadenosine + H+ + spermidine  (cytoplasm)
   Genes: SPE3 [YPR069C]

3. deoxyhypusine synthase, cytosolic/mitochondrial, EC 2.5.1.46
   H2O [cytoplasm] + spermidine [cytoplasm] + ubiquinone-6 [mitochondrion] → 4-aminobutanal [cytoplasm] + trimethylenediamine [cytoplasm] + ubiquinol-6 [mitochondrion]
   Genes: DYS1 [YHR068W]

4. spermine synthase, EC 2.5.1.22
   S-adenosylmethioninamine + spermidine → 5'-S-methyl-5'-thioadenosine + H+ + spermine  (cytoplasm)
   Genes: SPE4 [YLR146C]

5. poylamine oxidase, EC 1.5.3.17
   H2O + oxygen + spermine → 3-aminopropanal + hydrogen peroxide + spermidine  (cytoplasm)
   Genes: FMS1 [YMR020W]
   Evidence: PMID 12670477

6. spermidine acetyltransferase
   acetyl-CoA + spermidine → CoA + H+ + N(1)-acetylspermidine  (cytoplasm)

7. polyamine oxidase, EC 1.5.3.17
   H2O + N(1)-acetylspermidine + oxygen → 3-aminopropanal + hydrogen peroxide + N-acetylputrescine  (cytoplasm)
   Genes: FMS1 [YMR020W]
   Evidence: PMID 12670477

8. diamine transaminase
   acetyl-CoA + spermine → CoA + H+ + N(1)-acetylspermine  (cytoplasm)
   Genes: PAA1 [YDR071C]

9. poylamine oxidase, EC 1.5.3.17
   H2O + N(1)-acetylspermine + oxygen → 3-aminopropanal + hydrogen peroxide + N(1)-acetylspermidine  (cytoplasm)
   Genes: FMS1 [YMR020W]
   Evidence: PMID 12670477

10. amidase, EC 6.3.5.7
   4-guanidinobutanamide + H2O → 4-guanidinobutanoic acid + ammonium  (cytoplasm)
   Genes: AMD2 [YDR242W] or HER2 [YMR293C]

11. Aminobutyraldehyde dehydrogenase, EC 1.2.1.5
   4-aminobutanal + H2O + NAD → gamma-aminobutyrate + 2 H+ + NADH  (mitochondrion)
   Genes: ALD4 [YOR374W]

12. L-erythro-4-hydroxyglutamate:2-oxoglutarate aminotransferase, EC 2.6.1.1
   2-oxoglutarate + erythro-4-hydroxy-L-glutamic acid → 4-hydroxy-2-oxoglutarate + L-glutamate  (cytoplasm)
   Genes: AAT2 [YLR027C]

13. glutamate 5-kinase, EC 2.7.2.11
   ATP + L-glutamate → ADP + L-gamma-glutamyl phosphate  (cytoplasm)
   Genes: PRO1 [YDR300C]

14. glutamate-5-semialdehyde dehydrogenase, EC 1.2.1.41
   H+ + L-gamma-glutamyl phosphate + NADPH → L-glutamic 5-semialdehyde + NADP(+) + phosphate  (cytoplasm)
   Genes: PRO2 [YOR323C]

15. L-glutamate 5-semialdehyde dehydratase
   L-glutamic 5-semialdehyde ⇌ 1-pyrroline-5-carboxylate + H+ + H2O  (cytoplasm)

16. pyrroline-5-carboxylate reductase, EC 1.5.1.2
   1-pyrroline-5-carboxylate + 2 H+ + NADPH → L-proline + NADP(+)  (cytoplasm)
   Genes: PRO3 [YER023W]

17. L-erythro-4-hydroxyglutamate:2-oxoglutarate aminotransferase, EC 2.6.1.1
   2-oxoglutarate + erythro-4-hydroxy-L-glutamic acid → 4-hydroxy-2-oxoglutarate + L-glutamate  (mitochondrion)
   Genes: AAT1 [YKL106W]

18. L-erythro-4-hydroxyglutamate:2-oxoglutarate aminotransferase, EC 2.6.1.1
   2-oxoglutarate + erythro-4-hydroxy-L-glutamic acid → 4-hydroxy-2-oxoglutarate + L-glutamate  (peroxisome)
   Genes: AAT2 [YLR027C]

19. ornithine decarboxylase, EC 4.1.1.17
   H+ + ornithine → CO2 + putrescine  (cytoplasm)
   Genes: SPE1 [YKL184W]

20. ornithine transaminase, EC 2.6.1.13
   2-oxoglutarate + ornithine → L-glutamate + L-glutamic 5-semialdehyde  (cytoplasm)
   Genes: CAR2 [YLR438W]

21. L-1-pyrroline-3-hydroxy-5-carboxylate spontaneous conversion to L-4-hydroxyglutamate semialdehyde
   1-pyrroline-3-hydroxy-5-carboxylic acid + H+ + H2O → L-4-hydroxyglutamic semialdehyde  (mitochondrion)

22. R07420
   N-phosphocreatine → phosphate + creatinine  (cytoplasm)
   Note: added after the Biolog update (PR #149); seed:rxn05129;N-phosphocreatine_P Source

23. ATP:L-arginine Nomega-phosphotransferase, EC 2.7.3.3
   ADP + H+ + N(omega)-phospho-L-arginine ⇌ ATP + L-arginine  (cytoplasm)
   Note: added after the Biolog update (PR #149); rhea:22940;N(omega)-phospho-L-arginine_P Source

24. L-hydroxyproline reductase (NADP), EC 1.5.1.2
   1-pyrroline-3-hydroxy-5-carboxylic acid + 2 H+ + NADPH → NADP(+) + trans-4-hydroxy-L-proline  (cytoplasm)
   Genes: PRO3 [YER023W]

25. trans-4-hydroxy-L-proline dehydrogenase, EC 1.5.1.2
   NAD + trans-4-hydroxy-L-proline ⇌ 1-pyrroline-3-hydroxy-5-carboxylic acid + 2 H+ + NADH  (cytoplasm)
   Genes: PRO3 [YER023W]
   Note: New rxns from databases curation (PR #304)

Subsystem: Arginine and proline metabolism